AGORA2 Sarcina nov ERR1203932: Vitamin B12 metabolism
Organism: Sarcina nov ERR1203932
24 reactions and 13 genes.

reaction | equation | compartment | EC | gene rule | PMID
CBIAT: Cobinamide adenyltransferase | ATP + Cobinamide + H+ <=> Adenosyl cobinamide + triphosphate(5-) | cytosol | 2.5.1.17 | ERR1203932.contigs.RAST.CDS.2615 | -
ADOCBIK: Adenosyl cobinamide kinase | Adenosyl cobinamide + ATP => Adenosyl cobinamide phosphate + ADP + H+ | cytosol | 2.7.1.156 | ERR1203932.contigs.RAST.CDS.2176 | -
ACBIPGT: Adenosyl cobinamide phosphate guanyltransferase | Adenosyl cobinamide phosphate + GTP + H+ => Adenosine-GDP-cobinamide + Diphosphate | cytosol | 2.7.1.156 | ERR1203932.contigs.RAST.CDS.2176 | -
ADOCBLS: Adenosylcobalamin 5-phosphate synthase | Adenosine-GDP-cobinamide + N1-(alpha-D-ribosyl)-5,6-dimethylbenzimidazole => Adenosylcobalamin + GMP + H+ | cytosol | 3.1.3.73 | ERR1203932.contigs.RAST.CDS.2177 | -
ADOCBIK2: Adenosyl cobinamide kinase (GTP) | Adenosyl cobinamide + GTP => Adenosyl cobinamide phosphate + GDP + H+ | cytosol | 2.7.1.156 | ERR1203932.contigs.RAST.CDS.2176 | -
CPC8MM: precorrin-8X methylmutase | cobalt-precorrin 8 <=> Cobyrinate | cytosol | 5.4.1.2 | ERR1203932.contigs.RAST.CDS.2327 | -
CPPPGO2: Oxygen Independent coproporphyrinogen-III oxidase | 2 S-Adenosyl-L-methionine + Coproporphyrinogen III => 2 CO2 + 2 5-Deoxyadenosine + 2 L-methionine + Protoporphyrinogen IX | cytosol | 1.3.99.22 | - | -
CYRDAAT: cob(I)yrinic acid a,c-diamide adenosyltransferase | ATP + Cob(I)yrinate a,c diamide + H+ => Adenosyl cobyrinate diamide + triphosphate(5-) | cytosol | 2.5.1.17 | ERR1203932.contigs.RAST.CDS.2615 | -
ADCYRS: adenosylcobyric acid synthase (glutamine-hydrolysing) | Adenosyl cobyrinate diamide + 4 ATP + 4 L-glutamine + 4 H2O => adenosyl-cobyric acid + 4 ADP + 4 L-glutamate + 4 H+ + 4 phosphate | cytosol | 6.3.5.10 | ERR1203932.contigs.RAST.CDS.2187 | -
ADCPS1: adenosylcobinamide-phosphate synthase | adenosyl-cobyric acid + 1-Aminopropan-2-ol + ATP => Adenosyl cobinamide + ADP + H+ + phosphate | cytosol | 6.3.1.10 | ERR1203932.contigs.RAST.CDS.2180 | -
ADCPS2: adenosylcobinamide-phosphate synthase | adenosyl-cobyric acid + D-1-Aminopropan-2-ol O-phosphate + ATP => Adenosyl cobinamide phosphate + ADP + H+ + phosphate | cytosol | 6.3.1.10 | ERR1203932.contigs.RAST.CDS.2180 | -
PC17M: precorrin-3B C17-methyltransferase | S-Adenosyl-L-methionine + Precorrin 3B => S-Adenosyl-L-homocysteine + 3 H+ + Precorrin 4 | cytosol | 2.1.1.131 | ERR1203932.contigs.RAST.CDS.2320 | -
P1CM: S adenosyl L methionine precorrin 1 C methyltransferase | S-Adenosyl-L-methionine + Precorrin 1 <=> S-Adenosyl-L-homocysteine + dihydrosirohydrochlorin | cytosol | - | ERR1203932.contigs.RAST.CDS.1311 | -
UPP3MT3: S adenosyl L methionine uroporphyrinogen III C methyltransferase | S-Adenosyl-L-methionine + Uroporphyrinogen III <=> S-Adenosyl-L-homocysteine + H+ + Precorrin 1 | cytosol | - | ERR1203932.contigs.RAST.CDS.1311 | -
PC20M: precorrin-2 C20-methyltransferase | S-Adenosyl-L-methionine + dihydrosirohydrochlorin => S-Adenosyl-L-homocysteine + H+ + Precorrin 3 A | cytosol | 2.1.1.130 | ERR1203932.contigs.RAST.CDS.2323 | -
PC11M: precorrin-4 C11-methyltransferase | S-Adenosyl-L-methionine + Precorrin 4 => S-Adenosyl-L-homocysteine + H+ + Precorrin 5 | cytosol | 2.1.1.133 | ERR1203932.contigs.RAST.CDS.2322 | -
PC8XM: precorrin-8X methylmutase | H+ + Precorrin 8 => Hydrogenobyrinate | cytosol | 5.4.1.2 | ERR1203932.contigs.RAST.CDS.2327 | -
RZ5PP: alpha-ribazole 5-phosphate phosphatase | N1-(5-Phospho-alpha-D-ribosyl)-5,6-dimethylbenzimidazole + H2O => phosphate + N1-(alpha-D-ribosyl)-5,6-dimethylbenzimidazole | cytosol | 3.1.3.- | - | -
SHCHCC2: sirohydrochlorin cobaltochelatase, irreversible | Co2+ + sirohydrochlorin => cobalt-precorrin 2 + H+ | cytosol | 4.99.1.3 | ERR1203932.contigs.RAST.CDS.2328 | -
CPC2MT: precorrin-2 C20-methyltransferase | S-Adenosyl-L-methionine + cobalt-precorrin 2 => S-Adenosyl-L-homocysteine + cobalt-precorrin 3 + H+ | cytosol | 2.1.1.130 | ERR1203932.contigs.RAST.CDS.2323 | -
CPC3MT: precorrin-3B C17-methyltransferase | S-Adenosyl-L-methionine + cobalt-precorrin 3 => S-Adenosyl-L-homocysteine + cobalt-precorrin 4 | cytosol | 2.1.1.131 | ERR1203932.contigs.RAST.CDS.2320 | -
CPC4MT: precorrin-4 C11-methyltransferase | S-Adenosyl-L-methionine + cobalt-precorrin 4 => S-Adenosyl-L-homocysteine + cobalt-precorrin 5 + H+ | cytosol | 2.1.1.133 | ERR1203932.contigs.RAST.CDS.2322 | -
SHCHF: sirohydrochlorin ferrochelatase | Fe2+ + sirohydrochlorin => 3 H+ + Siroheme | cytosol | 2.1.1.107, 1.3.1.76, 4.99.1.4 | ERR1203932.contigs.RAST.CDS.2328 or ERR1203932.contigs.RAST.CDS.1309 | -
THRPD: threonine-phosphate decarboxylase | H+ + L-Threonine O-3-phosphate => D-1-Aminopropan-2-ol O-phosphate + CO2 | cytosol | 4.1.1.81 | ERR1203932.contigs.RAST.CDS.2181 | -

Genes: ERR1203932.contigs.RAST.CDS.2176, ERR1203932.contigs.RAST.CDS.2180, ERR1203932.contigs.RAST.CDS.2187, ERR1203932.contigs.RAST.CDS.2177, ERR1203932.contigs.RAST.CDS.2615, ERR1203932.contigs.RAST.CDS.2323, ERR1203932.contigs.RAST.CDS.2320, ERR1203932.contigs.RAST.CDS.2322, ERR1203932.contigs.RAST.CDS.2327, ERR1203932.contigs.RAST.CDS.1311, ERR1203932.contigs.RAST.CDS.2328, ERR1203932.contigs.RAST.CDS.1309, ERR1203932.contigs.RAST.CDS.2181